One subsystem of AGORA2 Streptococcus agalactiae GB00174, a genome-scale metabolic model of Streptococcus agalactiae GB00174, version 2.01: 20 reactions and 25 genes.

- D-Arabinonate ⇌ 2-Dehydro-3-deoxy-D-xylonate + H2O in the cytosol. D-Arabinonate hydro-lyase, encoded by WP_001270884.1.
- L-arabinitol + NADP+ ⇌ L-arabinose + H+ + NADPH in the cytosol. L-arabinitol:NADP oxidoreductase (EC 1.1.1.21), encoded by SAG0313_RS114970.
- L-arabinose ⇌ L-Ribulose in the cytosol. L-arabinose isomerase (EC 5.3.1.4), encoded by WP_001294263.1 or SAG0313_RS113065 or SAG0313_RS115705.
- 2-Deoxy-D-gluconate + NAD+ ⇌ 3-Dehydro-2-deoxy-D-gluconate + H+ + NADH in the cytosol. 2-deoxy-D-gluconate 3-dehydrogenase, encoded by SAG0313_RS117245.
- phosphate + GDP-L-galactose ⇌ D-galactopyranose 1-phosphate + GDP + H+ in the cytosol. GDP-L-galactose phosphorylase, encoded by WP_001238956.1.
- D-gluconate + NAD+ ⇌ 5-Dehydro-D-gluconate + H+ + NADH in the cytosol. D-Gluconate:NAD+ 5-oxidoreductase, encoded by dhuD [WP_000139173.1].
- gamma-D-Galactonolactone + H2O ⇌ D-Galactonate + H+ in the cytosol. D-Galactono-1,4-lactone hydroxyacylhydrolase, encoded by WP_000240199.1.
- ATP + D-Galacturonate ⇌ ADP + D-Galacturonate 1-phosphate in the cytosol. ATP:D-galacturonate 1-phosphotransferase, encoded by udk [WP_001227823.1].
- D-glucuronate ⇌ D-Fructuronate in the cytosol. glucuronate isomerase (D-glucuronate) (EC 5.3.1.12), encoded by SAG0313_RS113645 or WP_000885297.1.
- D-Mannonate + NAD+ ⇌ D-Fructuronate + H+ + NADH in the cytosol. Mannonate oxidoreductase (EC 1.1.1.57), encoded by SAG0313_RS113655.
- D-Galacturonate ⇌ D-Tagaturonate in the cytosol. glucuronate isomerase (D-galacturonate) (EC 5.3.1.12), encoded by WP_000885297.1 or SAG0313_RS113645.
- D-Mannonate → 2-Dehydro-3-deoxy-D-gluconate + H2O in the cytosol. D-mannonate hydrolyase (EC 4.2.1.8), encoded by WP_000426042.1 or SAG0313_RS113650.
- 2-Dehydro-3-deoxy-D-gluconate + ATP → 2-Dehydro-3-deoxy-D-gluconate 6-phosphate + ADP + H+ in the cytosol. 2-dehydro-3-deoxygluconokinase (EC 2.7.1.178, 2.7.1.45), encoded by (SAG0313_RS113625 or SAG0313_RS117255) or SAG0313_RS120150.
- 2-Dehydro-3-deoxy-D-gluconate + NAD+ ⇌ 2,5-Diketo-3-deoxy-D-gluconate + H+ + NADH in the cytosol. 2-deoxy-D-gluconate 3-dehydrogenase, encoded by SAG0313_RS117245.
- L-Ribulose 5-phosphate ⇌ L-Xylulose 5-phosphate in the cytosol. L-ribulose-5-phosphate 3-epimerase (EC 5.1.3.22, 5.-.-.-), encoded by 1154904.3.1844_38.peg.
- L-Ribulose 5-phosphate ⇌ D-xylulose 5-phosphate(2-) in the cytosol. L-ribulose-phosphate 4-epimerase (EC 5.1.3.4), encoded by WP_001129982.1 or SAG0313_RS111680.
- L-Xylulose 1-phosphate → Dihydroxyacetone phosphate + glycolaldehyde in the cytosol. Rhamnulose-1-phosphate aldolase (xylulose-1-phosphate) (EC 4.1.2.19), encoded by SAG0313_RS111735.
- Undecaprenyl phosphate + UDP-D-galactose(2-) ⇌ alpha-D-Galactosyl-diphosphoundecaprenol + UMP in the cytosol. UDP galactose:undecaprenyl-phosphate galactose phosphotransferase, encoded by SAG0313_RS119335.
- UDPglucose ⇌ H2O + UDP-4-dehydro-6-deoxy-D-glucose in the cytosol. UDP-glucose 4,6-hydro-lyase (UDP-4-dehydro-6-deoxy-D-glucose-forming), encoded by WP_000426042.1 or SAG0313_RS113650.
- aldehydo-D-xylose ⇌ D-xylulose in the cytosol. xylose isomerase (EC 5.3.1.5), encoded by QOR44_RS02235 [WP_000148892.1] or SAG0313_RS119410.

Subsystem: Pentose and glucuronate interconversions